One subsystem of Path2Models BMID000000140957, a genome-scale metabolic model of Saccharopolyspora erythraea (strain NRRL 23338): 21 reactions and 49 genes.
The model assigns no subsystems; reactions are grouped by the KEGG pathway of their KEGG reaction, so a group may be only a fragment of its pathway. Arrows are two-way because the pipeline did not curate directions.

- D-fructofuranose 1,6-bisphosphate(4-) ⇌ D-glyceraldehyde 3-phosphate + glycerone phosphate in the intracellular. D-fructose-1,6-bisphosphate D-glyceraldehyde-3-phosphate-lyase (glycerone-phosphate-forming) (EC 4.1.2.13), encoded by fbp [SACE_2420] or SACE_RS30355 [SACE_6318] or fbaA [SACE_7180] or MetaCyc_GD36_207036_MONOMER. KEGG R01068, R01070.
- H(+) + NADH(2-) + 3-phosphonato-D-glyceroyl phosphate(4-) ⇌ D-glyceraldehyde 3-phosphate + NAD(+) + phosphate in the intracellular. D-glyceraldehyde-3-phosphate:NAD+ oxidoreductase (phosphorylating) (EC 1.2.1.12, 1.2.1.13, 1.2.1.59), encoded by gap [SACE_2143] or MetaCyc_GD36_202130_MONOMER. KEGG R01061.
- glycerone phosphate ⇌ D-glyceraldehyde 3-phosphate in the intracellular. D-glyceraldehyde-3-phosphate aldose-ketose-isomerase (EC 5.3.1.1), encoded by tpiA [SACE_2145] or MetaCyc_GD36_202132_MONOMER. KEGG R01015.
- sedoheptulose 7-phosphate(2-) + D-glyceraldehyde 3-phosphate ⇌ D-xylulose 5-phosphate(2-) + D-ribose 5-phosphate in the intracellular. Sedoheptulose-7-phosphate:D-glyceraldehyde-3-phosphate glycolaldehyde transferase (EC 2.2.1.1), encoded by tkt [SACE_2160] or SACE_RS16125 [SACE_3326] or SACE_RS21095 [SACE_4350] or SACE_RS21100 [SACE_4351] or SACE_RS27620 [SACE_5762] or SACE_RS27625 [SACE_5763] or MetaCyc_GD36_204303_MONOMER or MetaCyc_GD36_205636_MONOMER or MetaCyc_GD36_202147_MONOMER or MetaCyc_GD36_203283_MONOMER or MetaCyc_GD36_204302_MONOMER or MetaCyc_GD36_205637_MONOMER. KEGG R01641.
- D-ribulose 5-phosphate(2-) ⇌ D-ribose 5-phosphate in the intracellular. D-ribose-5-phosphate aldose-ketose-isomerase (EC 5.3.1.20, 5.3.1.6), encoded by SACE_RS06605 [SACE_1349] or SACE_RS23100 [SACE_4764] or SACE_RS25160 [SACE_5216] or MetaCyc_GD36_201340_MONOMER or MetaCyc_GD36_204715_MONOMER or MetaCyc_GD36_205141_MONOMER. KEGG R01056.
- D-xylulose 5-phosphate(2-) ⇌ D-ribulose 5-phosphate(2-) in the intracellular. D-Ribulose-5-phosphate 3-epimerase (EC 5.1.3.1), encoded by rpe [SACE_2120] or MetaCyc_GD36_202107_MONOMER. KEGG R01529.
- D-xylulose 5-phosphate(2-) + D-erythrose 4-phosphate(2-) ⇌ D-glyceraldehyde 3-phosphate + beta-D-fructofuranose 6-phosphate(2-) in the intracellular. D-Fructose 6-phosphate:D-glyceraldehyde-3-phosphate glycolaldehyde transferase (EC 2.2.1.1), encoded by tkt [SACE_2160] or SACE_RS16125 [SACE_3326] or SACE_RS21095 [SACE_4350] or SACE_RS21100 [SACE_4351] or SACE_RS27620 [SACE_5762] or SACE_RS27625 [SACE_5763] or MetaCyc_GD36_204303_MONOMER or MetaCyc_GD36_205636_MONOMER or MetaCyc_GD36_202147_MONOMER or MetaCyc_GD36_203283_MONOMER or MetaCyc_GD36_204302_MONOMER or MetaCyc_GD36_205637_MONOMER. KEGG R01067, R01830.
- H(+) + 3-phosphonato-D-glyceroyl phosphate(4-) + NADPH ⇌ NADP(+) + D-glyceraldehyde 3-phosphate + phosphate in the intracellular. D-glyceraldehyde-3-phosphate:NADP+ oxidoreductase (phosphorylating) (EC 1.2.1.13, 1.2.1.59), encoded by gap [SACE_2143]. KEGG R01063.
- H2O + acetyl phosphate(2-) + D-glyceraldehyde 3-phosphate ⇌ D-xylulose 5-phosphate(2-) + phosphate in the intracellular. D-Xylulose 5-phosphate D-glyceraldehyde-3-phosphate-lyase (adding phosphate; acetyl-phosphate-forming) (EC 4.1.2.22, 4.1.2.9), encoded by MetaCyc_GD36_201909_MONOMER. KEGG R01621.
- H(+) + oxaloacetate + NADPH ⇌ NADP(+) + (S)-malate in the intracellular. (S)-malate:NADP+ oxidoreductase (EC 1.1.1.299, 1.1.1.82), encoded by SACE_RS17815 [SACE_3674]. KEGG R00343.
- H(+) + NADH(2-) + oxaloacetate ⇌ NAD(+) + (S)-malate in the intracellular. (S)-malate:NAD+ oxidoreductase (EC 1.1.1.299, 1.1.1.37, 1.1.1.38), encoded by SACE_RS17815 [SACE_3674] or MetaCyc_GD36_203631_MONOMER. KEGG R00342.
- NAD(+) + (S)-malate ⇌ NADH(2-) + CO(2) + pyruvate in the intracellular. (S)-malate:NAD+ oxidoreductase (decarboxylating) (EC 1.1.1.38, 1.1.1.39, 1.1.1.40, 4.1.1.3), encoded by SACE_RS02770 [SACE_0563] or SACE_RS30830 [SACE_6415] or MetaCyc_GD36_200562_MONOMER or MetaCyc_GD36_206278_MONOMER. KEGG R00214.
- CO(2) + ADP + phosphoenolpyruvate ⇌ ATP + oxaloacetate in the intracellular. ATP:oxaloacetate carboxy-lyase (transphosphorylating;phosphoenolpyruvate-forming) (EC 4.1.1.49), encoded by SACE_RS35115 [SACE_7274]. KEGG R00341.
- H(+) + oxaloacetate + phosphate ⇌ CO(2) + H2O + phosphoenolpyruvate in the intracellular. phosphate:oxaloacetate carboxy-lyase (adding phosphate;phosphoenolpyruvate-forming) (EC 4.1.1.31), encoded by SACE_RS35115 [SACE_7274]. KEGG R00345.
- CO(2) + pyruvate + NADPH ⇌ NADP(+) + (S)-malate in the intracellular. (S)-Malate:NADP+ oxidoreductase(oxaloacetate-decarboxylating) (EC 1.1.1.38, 1.1.1.39, 1.1.1.40, 4.1.1.3), no gene assigned. KEGG R00216.
- oxaloacetate + L-glutamate ⇌ 2-oxoglutarate + L-aspartate(1-) in the intracellular. L-Aspartate:2-oxoglutarate aminotransferase (EC 2.6.1.1), encoded by MetaCyc_GD36_204271_MONOMER or MetaCyc_GD36_206736_MONOMER or MetaCyc_GD36_207021_MONOMER. KEGG R00355.
- pyruvate + L-glutamate ⇌ 2-oxoglutarate + L-alanine zwitterion in the intracellular. L-Alanine:2-oxoglutarate aminotransferase (EC 2.6.1.2), encoded by SACE_RS17635 [SACE_3639] or ald [SACE_6380]. KEGG R00258.
- H2O + D-fructofuranose 1,6-bisphosphate(4-) ⇌ beta-D-fructofuranose 6-phosphate(2-) + phosphate in the intracellular. D-Fructose-1,6-bisphosphate 1-phosphohydrolase (EC 3.1.3.11), encoded by glpX [SACE_0934] or fbp [SACE_2420] or SACE_RS08385 [SACE_1704] or MetaCyc_GD36_202400_MONOMER or MetaCyc_GD36_200925_MONOMER or MetaCyc_GD36_204849_MONOMER. KEGG R00762, R04780.
- H2O + D-erythrose 4-phosphate(2-) + acetyl phosphate(2-) ⇌ beta-D-fructofuranose 6-phosphate(2-) + phosphate in the intracellular. D-fructose-6-phosphate D-erythrose-4-phosphate-lyase (adding phosphate; acetyl-phosphate-forming) (EC 4.1.2.22, 4.1.2.9), encoded by SACE_RS09410 [SACE_1921] or MetaCyc_GD36_201909_MONOMER. KEGG R00761.
- D-erythrose 4-phosphate(2-) + glycerone phosphate ⇌ sedoheptulose 1,7-bisphosphate(4-) in the intracellular. Sedoheptulose 1,7-bisphosphate D-glyceraldehyde-3-phosphate-lyase (EC 4.1.2.-, 4.1.2.13), encoded by fbp [SACE_2420] or SACE_RS30355 [SACE_6318] or fbaA [SACE_7180]. KEGG R01829.
- 3-phosphonato-D-glyceroyl phosphate(4-) + ADP ⇌ 3-phospho-D-glycerate + ATP in the intracellular. ATP:3-phospho-D-glycerate 1-phosphotransferase (EC 2.7.2.3), encoded by SACE_RS10485 [SACE_2144] or MetaCyc_GD36_202131_MONOMER. KEGG R01512.

Genes: fbp, SACE_RS30355, fbaA, MetaCyc_GD36_207036_MONOMER, gap, MetaCyc_GD36_202130_MONOMER, tpiA, MetaCyc_GD36_202132_MONOMER, glpX, SACE_RS08385, MetaCyc_GD36_202400_MONOMER, MetaCyc_GD36_200925_MONOMER, MetaCyc_GD36_204849_MONOMER, SACE_RS10485, MetaCyc_GD36_202131_MONOMER, SACE_RS17815, MetaCyc_GD36_203631_MONOMER, tkt, SACE_RS16125, SACE_RS21095, SACE_RS21100, SACE_RS27620, SACE_RS27625, MetaCyc_GD36_204303_MONOMER, MetaCyc_GD36_205636_MONOMER, MetaCyc_GD36_202147_MONOMER, MetaCyc_GD36_203283_MONOMER, MetaCyc_GD36_204302_MONOMER, MetaCyc_GD36_205637_MONOMER, SACE_RS06605, SACE_RS23100, SACE_RS25160, MetaCyc_GD36_201340_MONOMER, MetaCyc_GD36_204715_MONOMER, MetaCyc_GD36_205141_MONOMER, rpe, MetaCyc_GD36_202107_MONOMER, SACE_RS02770, SACE_RS30830, MetaCyc_GD36_200562_MONOMER, MetaCyc_GD36_206278_MONOMER, SACE_RS35115, SACE_RS17635, ald, SACE_RS09410, MetaCyc_GD36_201909_MONOMER, MetaCyc_GD36_204271_MONOMER, MetaCyc_GD36_206736_MONOMER, MetaCyc_GD36_207021_MONOMER

Subsystem: Carbon fixation in photosynthetic organisms